iJL197 (jclachance/iJL208): Reactions with no subsystem
Organism: an organism or community that the file does not name
7 reactions and 5 genes.

- GTP + H+ + D-Mannose 1-phosphate => GDP-D-mannose + Phosphate in the cytosol. Mannose-1-phosphate guanylyltransferase (GDP) (EC 2.7.7.22), encoded by Mfl278.
- D-galactose [extracellular space] + Phosphoenolpyruvate [cytosol] => D-Galactose-6-phosphate [cytosol] + Pyruvate [cytosol]. D-galactose transport via PEP:Pyr PTS, encoded by ptsG_1 and Mfl565.
- D-Galactose-6-phosphate <=> Alpha-D-Galactose 1-phosphate in the cytosol. Phosphogalactomutase, encoded by Mfl120.
- Alpha-D-Galactose 1-phosphate + H+ + UTP => Diphosphate + UDPgalactose in the cytosol. Galactose 1 phosphate uridylyltransferase (EC 2.7.7.10, 2.7.7.64), encoded by hit1.
- ATP + D-Tagatose 6-phosphate <=> ADP + H+ + D-Tagatose 1,6-biphosphate in the cytosol. Phosphofructokinase tagatose (EC 2.7.1.11, 2.7.1.144, 2.7.1.56), no gene assigned.
- ATP + Sedoheptulose 7-phosphate <=> ADP + H+ + Sedoheptulose 1,7-bisphosphate in the cytosol. Phosphofructokinase Sedoheptulose (EC 2.7.1, 2.7.1.11), no gene assigned.
- 1,2-Diacyl-sn-glycerol + Octadecanoyl-ACP (n-C18:0ACP) <=> acyl carrier protein + Triacylglycerol (Mesoplasma florum) in the cytosol. Diacylglycerol acyltransferase, no gene assigned.

Genes: Mfl278, ptsG_1, Mfl565, Mfl120, hit1